Galactose metabolism in Photobacterium profundum SS9
Subsystem of KBase model GCF_000196255.1, a genome-scale metabolic model of Photobacterium profundum SS9. It holds 9 reactions and 11 genes.
The model file names no subsystems; reactions are grouped by the subsystem or pathway that their identifiers have in BiGG, VMH, KEGG or MetaCyc, so a group may be only a fragment of its pathway.

1. ATP:D-tagatose-6-phosphate 1-phosphotransferase (rxn02314_c0), EC 2.7.1.11, 2.7.1.144, 2.7.1.56
   ATP + D-Tagatose 6-phosphate <-> ADP + H+ + D-Tagatose 1,6-biphosphate  (cytosol)
   Genes: PBPR_RS08010 or PBPR_RS01195

2. D-tagatose 1,6-bisphosphate D-glyceraldehyde-3-phosphate-lyase (glycerone-phosphate-forming) (rxn00787_c0), EC 4.1.2.40
   D-Tagatose 1,6-biphosphate <-> Glycerone-phosphate + Glyceraldehyde3-phosphate  (cytosol)
   Genes: PBPR_RS19145 and PBPR_RS23670

3. UDPglucose 4-epimerase (rxn00214_c0), EC 5.1.3.2
   UDP-glucose <-> UDP-galactose  (cytosol)
   Genes: PBPR_RS10565 and PBPR_RS23380 and PBPR_RS13730

4. UTP:alpha-D-galactose-1-phosphate uridylyltransferase (rxn00355_c0), EC 2.7.7.10
   UTP + D-Galactose 1-phosphate <-> PPi + UDP-galactose  (cytosol)
   Genes: PBPR_RS10560

5. a-galactosidase (stachyose) (rxn02596_c0), EC 3.2.1.22
   H2O + Stachyose -> Galactose + Melitose  (cytosol)
   Genes: PBPR_RS19640 and PBPR_RS18430

6. melibiose galactohydrolase (rxn00817_c0), EC 3.2.1.22
   H2O + Melibiose <-> D-Glucose + Galactose  (cytosol)
   Genes: PBPR_RS19640 and PBPR_RS18430

7. ATP:D-galactose 1-phosphotransferase (rxn00808_c0), EC 2.7.1.6
   ATP + Galactose <-> ADP + H+ + D-Galactose 1-phosphate  (cytosol)
   Genes: PBPR_RS10555

8. Raffinose galactohydrolase (rxn00818_c0), EC 3.2.1.22
   H2O + Melitose -> Sucrose + Galactose  (cytosol)
   Genes: PBPR_RS19640 and PBPR_RS18430

9. rxn03838 (rxn03838_c0), EC 3.2.1.22
   H2O + Manninotriose -> Galactose + Melibiose  (cytosol)
   Genes: PBPR_RS18430 and PBPR_RS19640

Genes: PBPR_RS08010, PBPR_RS01195, PBPR_RS10565, PBPR_RS23380, PBPR_RS13730, PBPR_RS19145, PBPR_RS23670, PBPR_RS19640, PBPR_RS18430, PBPR_RS10560, PBPR_RS10555